Cardiolipin Biosynthesis CL(18:3(9Z,12Z,15Z)/20:3(5Z,8Z,11Z)/20:3(5Z,8Z,11Z)/20:4(8Z,11Z,14Z,17Z)) (SMP0086564, PW087583)

Organism: Caenorhabditis elegans
Category: Metabolic

Summary:
Cardiolipin (CL) is an important component of the inner mitochondrial membrane where it constitutes about 20% of the total lipid composition. It is essential for the optimal function of numerous enzymes that are involved in mitochondrial energy metabolism (Wikipedia). Cardiolipin biosynthesis occurs mainly in the mitochondria, but there also exists an alternative synthesis route for CDP-diacylglycerol that takes place in the endoplasmic reticulum. This second route may supplement this pathway. All membrane-localized enzymes are coloured dark green in the image. First, dihydroxyacetone phosphate (or glycerone phosphate) from glycolysis is used by the cytosolic enzyme glycerol-3-phosphate dehydrogenase [NAD(+)] to synthesize sn-glycerol 3-phosphate. Second, the mitochondrial outer membrane enzyme glycerol-3-phosphate acyltransferase esterifies an acyl-group to the sn-1 position of sn-glycerol 3-phosphate to form 1-acyl-sn-glycerol 3-phosphate (lysophosphatidic acid or LPA). Third, the enzyme 1-acyl-sn-glycerol-3-phosphate acyltransferase converts LPA into phosphatidic acid (PA or 1,2-diacyl-sn-glycerol 3-phosphate) by esterifying an acyl-group to the sn-2 position of the glycerol backbone. PA is then transferred to the inner mitochondrial membrane to continue cardiolipin synthesis. Fourth, magnesium-dependent phosphatidate cytidylyltransferase catalyzes the conversion of PA into CDP-diacylglycerol. Fifth, CDP-diacylglycerol--glycerol-3-phosphate 3-phosphatidyltransferase synthesizes phosphatidylglycerophosphate (PGP). Sixth, phosphatidylglycerophosphatase and protein-tyrosine phosphatase dephosphorylates PGP to form phosphatidylglycerol (PG). Last, cardiolipin synthase catalyzes the synthesis of cardiolipin by transferring a phosphatidyl group from a second CDP-diacylglycerol to PG.

Proteins:
Probable glycerol-3-phosphate dehydrogenase 2 (gpdh-2, P34517); Probable cardiolipin synthase (CMP-forming) (crls-1, O01916); Uncharacterized protein (F13D11.3, Q19388); CDP-diacylglycerol--glycerol-3-phosphate 3-phosphatidyltransferase (pgs-1, Q9BL79); Phosphatidate cytidylyltransferase (cdgs-1, P53439); Putative 1-acyl-sn-glycerol-3-phosphate acyltransferase acl-1 (acl-1, Q93841); Probable glycerol-3-phosphate acyltransferase, mitochondrial (acl-6, Q22949)

Metabolites:
CDP-DG(18:3(9Z,12Z,15Z)/20:3(5Z,8Z,11Z)); CDP-DG(20:3(5Z,8Z,11Z)/20:4(8Z,11Z,14Z,17Z)); CL(18:3(9Z,12Z,15Z)/20:3(5Z,8Z,11Z)/20:3(5Z,8Z,11Z)/20:4(8Z,11Z,14Z,17Z)); Coenzyme A; Cytidine monophosphate; Cytidine triphosphate; Dihydroxyacetone phosphate; Glycerol 3-phosphate; Hydrogen Ion; LPA(18:3(9Z,12Z,15Z)/0:0); Meadoyl-CoA; NAD; NADH; PA(18:3(9Z,12Z,15Z)/20:3(5Z,8Z,11Z)); PG(18:3(9Z,12Z,15Z)/20:3(5Z,8Z,11Z)); PGP(18:3(9Z,12Z,15Z)/20:3(5Z,8Z,11Z)); Phosphate; Pyrophosphate; Water; alpha-Linolenoyl-CoA

Reactions:
1. NADH + Dihydroxyacetone phosphate + Hydrogen Ion => NAD + Glycerol 3-phosphate; catalysed by Glycerol-3-phosphate dehydrogenase [NAD(+)], cytoplasmic (gpdh-2)
2. alpha-Linolenoyl-CoA + Glycerol 3-phosphate => Coenzyme A + LPA(18:3(9Z,12Z,15Z)/0:0); catalysed by Probable glycerol-3-phosphate acyltransferase, mitochondrial (acl-6)
3. Meadoyl-CoA + LPA(18:3(9Z,12Z,15Z)/0:0) => Coenzyme A + PA(18:3(9Z,12Z,15Z)/20:3(5Z,8Z,11Z)); catalysed by Putative 1-acyl-sn-glycerol-3-phosphate acyltransferase acl-1 (acl-1)
4. Transport: PA(18:3(9Z,12Z,15Z)/20:3(5Z,8Z,11Z)) [Mitochondrial Outer Membrane] => PA(18:3(9Z,12Z,15Z)/20:3(5Z,8Z,11Z)) [Mitochondrial Inner Membrane]
5. Cytidine triphosphate + PA(18:3(9Z,12Z,15Z)/20:3(5Z,8Z,11Z)) => CDP-DG(18:3(9Z,12Z,15Z)/20:3(5Z,8Z,11Z)) + Pyrophosphate; catalysed by Phosphatidate cytidylyltransferase (cdgs-1); EC 2.7.7.41
6. CDP-DG(18:3(9Z,12Z,15Z)/20:3(5Z,8Z,11Z)) + Glycerol 3-phosphate => Cytidine monophosphate + PGP(18:3(9Z,12Z,15Z)/20:3(5Z,8Z,11Z)); catalysed by CDP-diacylglycerol--glycerol-3-phosphate 3-phosphatidyltransferase (pgs-1); EC 2.7.8.5
7. Water + PGP(18:3(9Z,12Z,15Z)/20:3(5Z,8Z,11Z)) => PG(18:3(9Z,12Z,15Z)/20:3(5Z,8Z,11Z)) + Phosphate; catalysed by Uncharacterized protein (F13D11.3)
8. CDP-DG(20:3(5Z,8Z,11Z)/20:4(8Z,11Z,14Z,17Z)) + PG(18:3(9Z,12Z,15Z)/20:3(5Z,8Z,11Z)) => Cytidine monophosphate + CL(18:3(9Z,12Z,15Z)/20:3(5Z,8Z,11Z)/20:3(5Z,8Z,11Z)/20:4(8Z,11Z,14Z,17Z)); catalysed by Probable cardiolipin synthase (CMP-forming) (crls-1)

Linked pathways:
Glycolysis via Dihydroxyacetone phosphate